Glyoxylate Metabolism in an organism or community that the file does not name
Subsystem of SRR9220657.asm1 (Gibbons-Lab/2021_microbiome_course_data), a genome-scale metabolic model of an organism or community that the file does not name. It holds 6 reactions and 11 genes.
The model file names no subsystems; reactions are grouped by the subsystem or pathway that their identifiers have in BiGG, VMH, KEGG or MetaCyc, so a group may be only a fragment of its pathway.

- L 4 Hydroxyglutamate semialdehyde + H2O + Nicotinamide adenine dinucleotide <-> L erythro 4 Hydroxyglutamate + 2 H+ + Nicotinamide adenine dinucleotide - reduced in the cytosol. 4HGLSD (EC 1.2.1.88), encoded by k141_127_62.
- Dehydroglycine + H2O + H+ -> Glyoxylate + Ammonium in the cytosol. Dehydroglycine Hydratase, spontaneous (no gene).
- 2 Glyoxylate + H+ -> 2-Hydroxy-3-oxopropanoate + CO2 in the cytosol. Glyoxalate carboligase (EC 4.1.1.47), encoded by k141_151_109 or k141_179_5.
- Glyoxylate + H+ + Nicotinamide adenine dinucleotide - reduced -> Glycolate + Nicotinamide adenine dinucleotide in the cytosol. Glycolate dehydrogenase (NAD) (EC 1.1.1.26, 1.1.1.29, 1.1.1.79), encoded by k141_100_110 or k141_122_8 or k141_127_52 or (k141_54_43 and k141_54_44) or (k141_54_43 and k141_54_44 and k141_54_45).
- Glyoxylate + H+ + Nicotinamide adenine dinucleotide phosphate - reduced -> Glycolate + Nicotinamide adenine dinucleotide phosphate in the cytosol. Glycolate dehydrogenase (NADP) (EC 1.1.1.79), encoded by k141_122_8 or k141_127_52.
- ATP + (R)-Glycerate -> 3-Phospho-D-glycerate + ADP + H+ in the cytosol. Glycerate kinase (EC 2.7.1.31), encoded by k141_100_109 or k141_113_3.

Genes: k141_127_62, k141_151_109, k141_179_5, k141_100_109, k141_113_3, k141_100_110, k141_122_8, k141_127_52, k141_54_43, k141_54_44, k141_54_45